One subsystem of ecKmarx (ecModels, model), a genome-scale metabolic model of an organism that the file does not name: 13 reactions and 11 genes.

- (R)-pantothenate + ATP + 2 H+ → (R)-4-phosphopantothenic acid + ADP in the cytoplasm. ATP:pantothenate 4'-phosphotransferase (EC 2.7.1.33), encoded by CAB1 [KLMA_10036].
- (R)-4-phosphopantothenic acid + ATP + L-cysteine → AMP + diphosphate + 4 H+ + N-[(R)-4-phosphonopantothenoyl]-L-cysteine in the cytoplasm. (R)-4'-Phosphopantothenate:L-cysteine ligase (EC 6.3.2.5), encoded by CAB2 [KLMA_80113].
- H+ + N-[(R)-4-phosphonopantothenoyl]-L-cysteine → carbon dioxide + pantetheine 4-phosphate in the cytoplasm. N-[(R)-4'-Phosphopantothenoyl]-L-cysteine carboxy-lyase (EC 4.1.1.36), encoded by CAB3 [KLMA_60162] or VHS3 [KLMA_30254].
- ATP + H+ + pantetheine 4-phosphate → 3-dephospho-CoA + diphosphate in the cytoplasm. ATP:pantetheine-4'-phosphate adenylyltransferase (EC 2.7.7.3), encoded by CAB4 [KLMA_80200].
- 3-dephospho-CoA + ATP → ADP + coenzyme A + H+ in the cytoplasm. ATP:dephospho-CoA 3'-phosphotransferase (EC 2.7.1.24), encoded by CAB5 [KLMA_50578].
- 3-dephospho-CoA + H2O → AMP + 2 H+ + pantetheine 4-phosphate in the cytoplasm. Dephospho-CoA nucleotidohydrolase (EC 3.6.1.9), encoded by NPP1 [KLMA_10559].
- (R)-4-phosphopantothenic acid + CTP + L-cysteine → CMP + diphosphate + 4 H+ + N-[(R)-4-phosphonopantothenoyl]-L-cysteine in the cytoplasm. (R)-4'-Phosphopantothenate:L-cysteine ligase (EC 6.3.2.5), encoded by CAB2 [KLMA_80113].
- H+ + 2 pyruvate → pmet_r_0970 in the mitochondrion. pyruvate:pyruvate acetaldehydetransferase (decarboxylating); (arm), encoded by ILV2 [KLMA_30105] or ILV6 [KLMA_30148].
- 3.4507e-05 prot_W0T7M0 [cytoplasm] + pmet_r_0970 [mitochondrion] → 2-acetyllactic acid [mitochondrion] + carbon dioxide [mitochondrion]. pyruvate:pyruvate acetaldehydetransferase (decarboxylating); (No1), encoded by ILV2 [KLMA_30105].
- 3.4507e-05 prot_W0T8S2 [cytoplasm] + pmet_r_0970 [mitochondrion] → 2-acetyllactic acid [mitochondrion] + carbon dioxide [mitochondrion]. pyruvate:pyruvate acetaldehydetransferase (decarboxylating); (No2), encoded by ILV6 [KLMA_30148].
- 3-methyl-2-oxobutanoate [mitochondrion] + 5,10-methylenetetrahydrofolate [mitochondrion] + 2 H+ [mitochondrion] + H2O [mitochondrion] + 0.00035476 prot_W0T6K8 [cytoplasm] → 2-dehydropantoate [mitochondrion] + THF [mitochondrion]. 5,10-Methylenetetrahydrofolate:3-methyl-2-oxobutanoate hydroxymethyltransferase (No1), encoded by ECM31 [KLMA_10804].
- (R)-pantoate + NADP(+) → 2-dehydropantoate + H+ + NADPH in the cytoplasm. (R)-Pantoate:NADP+ 2-oxidoreductase (EC 1.1.1.169), encoded by PAN5 [KLMA_30545].
- 2-dehydropantoate + H+ + NADPH → (R)-pantoate + NADP(+) in the cytoplasm. (R)-Pantoate:NADP+ 2-oxidoreductase (reversible) (EC 1.1.1.169), encoded by PAN5 [KLMA_30545].

Subsystem: Pantothenate and CoA biosynthesis